One subsystem of 1816695.3 (emmamglass/ProbioticsAndWomensHealth), a genome-scale metabolic model of Bacillus tuaregi: 15 reactions and 35 genes.
The model file names no subsystems; reactions are grouped by the subsystem or pathway that their identifiers have in BiGG, VMH, KEGG or MetaCyc, so a group may be only a fragment of its pathway.
Gene identifiers with a prefix, such as bif:N288_20075, appear to be sequence matches in KEGG and can belong to other species.

1. N-Succinyl-LL-2,6-diaminoheptanedioate amidohydrolase, EC 3.5.1.18
   N-Succinyl-L-2,6-diaminopimelate + H2O ⇌ LL-2,6-Diaminopimelate + Succinate  (cytosol)
   Genes: bif:N288_20075 or lacy:A4V08_35160

2. DAPE, EC 5.1.1.7
   LL-2,6-Diaminopimelate ⇌ meso-2,6-Diaminopimelate  (cytosol)
   Genes: bon:A361_18420 or psyo:PB01_09380

3. Udp-N-Acetylmuramoyl-L-Alanyl-D-Glutamate:(L)-Meso-2,6-Diaminoheptanedioate Gamma-Ligase (Adp-Forming), EC 6.3.2.13
   meso-2,6-Diaminopimelate + UDP-N-acetylmuramoyl-L-alanyl-D-glutamate + ATP → UDP-N-acetylmuramoyl-L-alanyl-D-gamma-glutamyl-meso-2-6-diaminopimelate + ADP + Phosphate + H+  (cytosol)
   Genes: bmet:BMMGA3_05645

4. UDP-N-acetylmuramoyl-L-alanyl-D-glutamyl-meso-2,6-diaminopimeloyl-D-alanyl-D-alanine synthetase, EC 6.3.2.10, 6.3.2.15
   ATP + Ala-Ala + UDP-N-acetylmuramoyl-L-alanyl-D-gamma-glutamyl-meso-2-6-diaminopimelate ⇌ UDP-N-acetylmuramoyl-L-alanyl-D-glutamyl-6-carboxy-L-lysyl-D-alanyl- D-alanine + ADP + Phosphate + H+  (cytosol)
   Genes: mmc:Mmcs_4665 or amt:Amet_3426 or hmo:HM1_1592 or bon:A361_01390 or anx:ACH33_11160 or dsf:UWK_01734 or slac:SKTS_14590 or lys:LBYS11_08350 or pof:GS400_08690 or halk:CUU95_12670

5. DAP-decarboxylase, EC 4.1.1.20
   H+ + meso-2,6-Diaminopimelate → CO2 + L-Lysine  (cytosol)
   Genes: bacq:DOE78_16390

6. N6-(L-1,3-Dicarboxypropyl)-L-Lysine:Nad+ Oxidoreductase (L-Lysine-Forming), EC 1.5.1.7
   Saccharopine + H2O + NAD ⇌ NADH + 2-Oxoglutarate + L-Lysine + H+  (cytosol)
   Genes: pri:PRIO_2443 or pasa:BAOM_1260

7. 2-Aminoadipic Aminotransferase, EC 2.6.1.39
   2-Oxoglutarate + L-2-Aminoadipate ⇌ 2-Oxoadipate + L-Glutamate  (cytosol)
   Genes: pasa:BAOM_4979 or abac:LuPra_01103 or dor:Desor_4581 or kbs:EPA93_25850 or has:Halsa_2304 or clb:Clo1100_2190 or psor:RSJ16_02955 or rhz:RHPLAN_47570

8. N-Succinyl-L-2,6-Diaminoheptanedioate:2-Oxoglutarate Amino-Transferase, EC 2.6.1.17
   N-Succinyl-L-2,6-diaminopimelate + 2-Oxoglutarate ⇌ N-Succinyl-L-2-amino-6-oxopimelate + L-Glutamate  (cytosol)
   Genes: baci:B1NLA3E_04705

9. Acetyl-L,L-diaminopimelate aminotransferase, EC 2.6.1.-
   N-acetyl-LL-2,6-diaminopimelate + 2-Oxoglutarate ⇌ L-Glutamate + L-2-Acetamido-6-oxopimelate  (cytosol)
   Genes: bse:Bsel_2046 or bmet:BMMGA3_05165

10. Acetyl-CoA:L-2,3,4,5-tetrahydrodipicolinate N2-acetyltransferase, EC 2.3.1.89
   H2O + Acetyl-CoA + tetrahydrodipicolinate ⇌ L-2-Acetamido-6-oxopimelate + CoA  (cytosol)
   Genes: bon:A361_08735 or vne:CFK40_14100

11. Succinyl-Coa:2,3,4,5-Tetrahydropyridine-2,6-Dicarboxylate N-Succinyltransferase, EC 2.3.1.117
   Succinyl-CoA + tetrahydrodipicolinate + H2O ⇌ N-Succinyl-L-2-amino-6-oxopimelate + CoA  (cytosol)
   Genes: roc:HF520_15045

12. Ll-Dap Aminotransferase, EC 2.6.1.83
   2-Oxoglutarate + LL-2,6-Diaminopimelate → H2O + L-Glutamate + H+ + tetrahydrodipicolinate  (cytosol)
   Genes: nmk:CHR53_02875

13. (S)-2,3,4,5-tetrahydropyridine-2,6-dicarboxylate:NAD(P)+ oxidoreductase, EC 1.3.1.26
   NAD + tetrahydrodipicolinate ⇌ Dihydrodipicolinate + NADH + H+  (cytosol)
   Genes: bon:A361_19345

14. (S)-2,3,4,5-tetrahydropyridine-2,6-dicarboxylate:NAD(P)+ oxidoreductase, EC 1.3.1.26
   NADP + tetrahydrodipicolinate ⇌ NADPH + H+ + Dihydrodipicolinate  (cytosol)
   Genes: bon:A361_19345

15. N6-Acetyl-LL-2,6-diaminoheptanedioate amidohydrolase, EC 3.5.1.47
   N-acetyl-LL-2,6-diaminopimelate + H2O ⇌ LL-2,6-Diaminopimelate + Acetate  (cytosol)
   Genes: bacq:DOE78_07285

Subsystem: Lysine biosynthesis